EMBL GEMs Alistipes ihumii AP11, a genome-scale metabolic model of Alistipes ihumii AP11: subsystems with one or two reactions
The model file names no subsystems; reactions are grouped by the subsystem or pathway that their identifiers have in BiGG, VMH, KEGG or MetaCyc, so a group may be only a fragment of its pathway.

- N-Acetyl-D-glucosamine 6-phosphate ⇌ N-Acetyl-D-glucosamine 1-phosphate in the cytosol. Phosphoacetylglucosamine mutase (EC 5.4.2.3), no gene assigned.
Subsystem: Aminosugars metabolism

- (S)-2-Acetolactate + H+ → CO2 + R Acetoin in the cytosol. Acetolactate decarboxylase (EC 4.1.1.5), no gene assigned.
Subsystem: Carbohydrate Metabolism

- ATP + CoA + Propionate (n-C3:0) → AMP + Propanoyl-CoA + Diphosphate in the cytosol. Acetyl-CoA synthase (propionate) (EC 6.2.1.17), no gene assigned.
- ATP + Bicarbonate + Propanoyl-CoA → ADP + H+ + (S)-Methylmalonyl-CoA + Phosphate in the cytosol. Propionyl-CoA carboxylase (EC 6.4.1.3), encoded by NQ491_RS00835 and NQ491_RS00830.
Subsystem: Propanoate metabolism

- ATP + Deoxycytidine → ADP + DCMP + H+ in the cytosol. Deoxycytidine kinase (EC 2.7.1.145, 2.7.1.213, 2.7.1.74), encoded by NQ491_RS06960.
Subsystem: Nucleotides and nucleic acids

- DAMP + DATP ⇌ 2 DADP in the cytosol. Adenylate kinase (d form), encoded by NQ491_RS02935.
Subsystem: Nucleotides

- 5-amino-1-(5-phospho-D-ribosyl)imidazole + H2O → 4-Amino-5-hydroxymethyl-2-methylpyrimidine + Glycolaldehyde + 0.5 O2 + Phosphate in the cytosol. 4 amino 5 hydroxymethyl 2 methylpyrimidine synthetase, encoded by thiC.
Subsystem: Coenzymes and prosthetic groups

- H2O + NAD+ + Indole 3 acetaldehyde → 2 H+ + NADH + Indole 3 acetate in the cytosol. Aldehyde dehydrogenase (indole-3-acetaldehyde, NAD) (EC 1.2.1.3), encoded by NQ491_RS06575.
Subsystem: Tryptophan metabolism

- Allantoin [extracellular space] + H+ [extracellular space] ⇌ Allantoin [cytosol] + H+ [cytosol]. Allantoin transport in via proton symport, no gene assigned.
- ATP + Deoxyadenosine → ADP + DAMP + H+ in the cytosol. Deoxyadenosine kinase (EC 2.7.1.76), encoded by NQ491_RS06960.
Subsystem: Purine metabolism

- 2-Demethylmenaquinone 8 + S-Adenosyl-L-methionine + H+ → S-Adenosyl-L-homocysteine + Menaquinol 8 in the cytosol. S-adenosylmethione:2-demthylmenaquinone methyltransferase (menaquinone 8), encoded by NQ491_RS00770.
Subsystem: Ubiquinone Biosynthesis

- DCMP + H+ + H2O ⇌ DUMP + Ammonium in the cytosol. DCMP deaminase (EC 3.5.4.12), encoded by NQ491_RS06465.
- ITP + Uridine → H+ + IDP + UMP in the cytosol. Uridine kinase (ITP:Uridine) (EC 2.7.1.48), encoded by NQ491_RS09900.
Subsystem: Pyrimidine metabolism

- Dihydroneopterin → Glycolaldehyde + 2 Amino 4 hydroxy 6 hydroxymethyl 7 8 dihydropteridine in the cytosol. Dihydroneopterin aldolase, encoded by folB.
- 4-Aminobenzoate + 2 Amino 4 hydroxy 6 hydroxymethyl 7 8 dihydropteridine → Dihydropteroate + H2O in the cytosol. Dihydropteroate synthase, encoded by WP_034282937.1.
Subsystem: Folate biosynthesis

- (S)-Dihydroorotate + Menaquinone 6 ⇌ Orotate + Menaquinol 6 in the cytosol. DHORD3 (EC 1.3.3.1), encoded by NQ491_RS10150.
Subsystem: UTP/CTP de novo Synthesis

- Farnesyl diphosphate + 7 Isopentenyl diphosphate → 7 Diphosphate + All trans Decaprenyl diphosphate in the cytosol. Decaprenyl synthase (EC 2.5.1.91), encoded by NQ491_RS01615.
- Isopentenyl diphosphate + All trans Decaprenyl diphosphate → Diphosphate + Undecaprenyl diphosphate in the cytosol. Undecaprenyl-diphosphate synthase, encoded by NQ491_RS01615.
Subsystem: Polyprenyl Metabolism

- 5,6-dihydrouracil + NADP+ ⇌ H+ + NADPH + Uracil in the cytosol. Dihydrouracil dehydrogenase (NADP) (EC 1.3.1.2), encoded by NQ491_RS08945.
Subsystem: Pyrimidine catabolism

- ATP + 9 CoA + 7 FAD + 8 H2O + 8 NAD+ + Octadecenoate (n-C18:1) → 9 Acetyl-CoA + AMP + 7 FADH2 + 8 H+ + 8 NADH + Diphosphate in the cytosol. FAO10, no gene assigned.
Subsystem: Fatty Acid Metabolism

- O2 + Ethanesulfonate + Flavin mononucleotide reduced → Acetaldehyde + FMN + H+ + H2O + Sulfite in the cytosol. FMN dependent monooxygenase  ethanesulfonate, no gene assigned.
Subsystem: Phosphate and sulfur

- NADP+ + Reduced ferredoxin ⇌ H+ + NADPH + Oxidized ferredoxin in the cytosol. FRDO (EC 1.18.1.2), encoded by NQ491_RS09360 and NQ491_RS09355.
Subsystem: Respiratory chain

- Glycine + H+ + Lipoylprotein → CO2 + S Aminomethyldihydrolipoylprotein in the cytosol. Glycine-cleavage complex (EC 1.4.4.2), encoded by gcvP.
- NAD+ + Dihydrolipoyl carrier protein LarG → H+ + NADH + Lipoyl carrier protein LarG in the cytosol. Dihydrolipoamide dehydrogenase, encoded by lpdA and gcvH.
Subsystem: Glycine, serine and threonine metabolism

- 5,6,7,8-Tetrahydrofolate + S Aminomethyldihydrolipoylprotein → 5,10-Methylenetetrahydrofolate + Ammonium + Dihydrolipolprotein in the cytosol. Glycine cleavage complex (EC 2.1.2.10), encoded by gcvT or (gcvH and gcvT).
Subsystem: One carbon pool by folate

- 4-Aminobutanoate [cytosol] + L-Glutamate [extracellular space] ⇌ L-Glutamate [cytosol] + 4-Aminobutanoate [extracellular space]. 4-aminobutyrate/glutamate antiport, encoded by gadC.
Subsystem: Putative Transporters

- H+ [extracellular space] + D-Glutamate [extracellular space] → D-Glutamate [cytosol] + H+ [cytosol]. D glutamate transport in via proton symport, no gene assigned.
Subsystem: DGLU transport

- D-Glyceraldehyde + H2O + NAD+ → (R)-Glycerate + 2 H+ + NADH in the cytosol. D-Glyceraldehyde dehydrogenase (EC 1.2.1.3), encoded by NQ491_RS06575.
Subsystem: Glycerolipid metabolism

- (R)-S-Lactoylglutathione ⇌ Reduced glutathione + Methylglyoxal in the cytosol. Glyoxalase I; Ni-dependent (EC 4.4.1.5), no gene assigned.
Subsystem: Calvin cycle/Pentose phosphate pathway

- 2-Hydroxyhepta-2-4-dienedioate ⇌ 2-Oxohept-3-ene-1,7-dioate in the cytosol. 2-hydroxyhepta-2,4-diene-1,7-dioate isomerase, encoded by NQ491_RS00430.
Subsystem: Tyrosine metabolism

- L-Glutamine + 5-[(5-phospho-1-deoxyribulos-1-ylamino)methylideneamino]-1-(5-phosphoribosyl)imidazole-4-carboxamide → 5-Amino-1-(5-Phospho-D-ribosyl)imidazole-4-carboxamide + D-erythro-1-(Imidazol-4-yl)glycerol 3-phosphate + L-Glutamate + 2 H+ in the cytosol. Imidazole glycerol 3 phosphate synthase (EC 2.4.2.-, 4.1.3.-, 4.3.2.), encoded by hisF.
- L-Aspartate + 2-keto-4-methylthiobutyrate → L-Methionine + Oxaloacetate in the cytosol. 2 keto 4 methylthiobutyrate transamination, no gene assigned.
Subsystem: Amino acids and related molecules

- Acetyl-CoA + 20 H+ + 7 Malonyl-CoA + 14 NADPH → 7 CO2 + 8 CoA + 6 H2O + Hexadecanoate (n-C16:0) + 14 NADP+ in the cytosol. B-ketoacyl synthetase (palmitate, n-C16:0) (EC 2.3.1.85), encoded by NQ491_RS10620 and fabF.
Subsystem: Fatty acid elongation

- Menaquinol 8 + 2 Pyruvate + Dihydrolipoyl carrier protein LarG ⇌ 2 D-Lactate + Menaquinone 8 + Lipoyl carrier protein LarG in the cytosol. Lactate dehydrogenase, no gene assigned.
Subsystem: Anaplerotic Pathway

- H2O + Maltose → 2 D-Glucose in the cytosol. Alpha glucosidase (EC 3.2.1.20), encoded by NQ491_RS01145.
Subsystem: Starch and sucrose metabolism

- GTP + H+ + D-Mannose 1-phosphate → GDP-D-mannose + Diphosphate in the cytosol. Mannose 1 phosphate guanylyltransferase (EC 2.7.7.13), encoded by NQ491_RS03840.
- H+ [extracellular space] + L-Rhamnose [extracellular space] → H+ [cytosol] + L-Rhamnose [cytosol]. L-rhamnose transport via proton symport, encoded by rhaT.
Subsystem: Fructose and mannose metabolism

- 2-Methylcitrate ⇌ Methylisocitrate in the cytosol. Methyl cis aconitase, no gene assigned.
- 2 H2O + Dextrin → 2 D-Glucose in the cytosol. Maltodextrin glucosidase  dextrin, encoded by NQ491_RS01145.
Subsystem: Carbohydrates and related molecules

- 2-C-methyl-D-erythritol 2,4-cyclodiphosphate + NADPH → 1-hydroxy-2-methyl-2-(E)-butenyl 4-diphosphate + H2O + NADP+ in the cytosol. 2C-methyl-D-erythritol 2,4 cyclodiphosphate dehydratase, encoded by ispG.
Subsystem: Terpenoid backbone biosynthesis

- D-Glucose 6-phosphate → 1D-myo-Inositol 1-phosphate in the cytosol. Myo Inositol 1 phosphate synthase (EC 5.5.1.4), no gene assigned.
Subsystem: Inositol phosphate metabolism

- ATP + H2O → ADP + H+ + Phosphate in the cytosol. Nucleoside-triphosphatase (ATP) (EC 3.6.4.9), encoded by rsgA or WP_019246592.1 or dnaK.
- ATP + H2O → ADP + H+ + Phosphate in the cytosol. ATP maintenance requirement (EC 3.6.1.15, 3.6.1.3, 3.6.1.5), spontaneous (no gene).
Subsystem: Biomass and maintenance functions

- Nitrate + Reduced thioredoxin → H2O + Nitrite + Oxidized thioredoxin in the cytosol. NTRARz, encoded by ahpC.
Subsystem: Nitrite metabolism

- ATP + Diphosphate → ADP + Inorganic triphosphate in the cytosol. Polyphosphate kinase, encoded by NQ491_RS03440.
- ATP + Phosphate → ADP + Diphosphate in the cytosol. Polyphosphate kinase, encoded by NQ491_RS03440.
Subsystem: Respiration

- 399 H2O + Pullulan (n=1200 repeat units, alpha-1,4 and alph-1,6 bounds) → 400 Maltotriose in the extracellular space. Pullulane hydrolysis by alpha-1,6 pullulanase and ?, encoded by pulA.
Subsystem: Starch metabolism

- O2 + Pyridoxine → Hydrogen peroxide + Pyridoxal in the cytosol. Pyridoxine oxidase (EC 1.4.3.5), no gene assigned.
Subsystem: Vitamin B6 metabolism

- H2O + Raffinose → D-Fructose + Melibiose in the periplasm. Raffinose hydrolase (EC 3.2.1.26), no gene assigned.
Subsystem: Alternate Carbon source

- Phosphoenolpyruvate [cytosol] + D-Sorbitol [extracellular space] → Pyruvate [cytosol] + D-Sorbitol 6-phosphate [cytosol]. D-sorbitol transport via PEP:Pyr PTS, no gene assigned.
Subsystem: PEP-dependent transporter

- Glyoxylate + L-Serine ⇌ Glycine + Hydroxypyruvate in the cytosol. Serine-glyoxilate aminotransferase (EC 2.6.1.45), no gene assigned.
Subsystem: Glyoxylate and dicarboxylate metabolism

- H+ + NADPH + Succinyl-CoA ⇌ CoA + NADP+ + Succinic semialdehyde in the cytosol. Succinyl-coA reductase (NADPH) (EC 1.2.1.76), no gene assigned.
Subsystem: Oxidoreduction of electron transfer metabolites

- DTDP-L-rhamnose + NADP+ ⇌ DTDP-4-dehydro-6-deoxy-L-mannose + H+ + NADPH in the cytosol. DTDP-4-dehydrorhamnose reductase (EC 1.1.1.133), encoded by rfbD.
Subsystem: Lipopolysaccharide biosynthesis

- Hydrogen peroxide + Reduced thioredoxin → 2 H2O + Oxidized thioredoxin in the cytosol. Hydrogen peroxide reductase (thioredoxin) (EC 1.11.1.16), encoded by (bcp and trxA) or (bcp and WP_051012999.1) or (ahpC and NQ491_RS07945).
Subsystem: Cofactor and Prosthetic Group Metabolism

- H2O + UDP-N-acetyl-D-glucosamine → N-Acetyl-D-mannosamine + H+ + UDP in the cytosol. UDP-N-acetyl-D-glucosamine 2-epimerase (Hydrolysis) (EC 5.1.3.7), encoded by wecB.
Subsystem: Aminosugar metabolism